Butanoate metabolism in Staphylococcus aureus M1083
Subsystem of AGORA2 Staphylococcus aureus M1083, a genome-scale metabolic model of Staphylococcus aureus M1083, version 2.01. It holds 5 reactions and 5 genes.

1. acetolactate decarboxylase, EC 4.1.1.5
   (S)-2-Acetolactate + H+ → (R)-Acetoin + CO2  (cytosol)
   Genes: WW3_RS14400 or WW3_RS16330

2. acetoin dehydrogenase complex, EC 2.3.1.190
   (R)-Acetoin + CoA + NAD+ ⇌ Acetaldehyde + Acetyl-CoA + H+ + NADH  (cytosol)

3. R R butanediol dehydrogenase, EC 1.1.1.4
   R R 2 3 Butanediol + NAD+ ⇌ (R)-Acetoin + H+ + NADH  (cytosol)
   Genes: WW3_RS04370

4. acyl-CoA dehydrogenase (butanoyl-CoA), EC 1.3.8.1
   crotonoyl-CoA(4-) + H+ + NADH ⇌ Butanoyl-CoA + NAD+  (cytosol)
   Genes: WW3_RS04610 or WW3_RS14770

5. acyl-CoA dehydrogenase (hexanoyl-CoA), EC 1.3.8.1
   H+ + trans-Hex-2-enoyl-CoA + NADH ⇌ Hexanoyl-CoA (n-C6:0CoA) + NAD+  (cytosol)
   Genes: WW3_RS14770 or WW3_RS04610